Path2Models BMID000000140843: Primary bile acid biosynthesis
Organism: Staphylococcus aureus (strain JH1)
2 reactions and 1 gene.
The model assigns no subsystems; reactions are grouped by the KEGG pathway of their KEGG reaction, so a group may be only a fragment of its pathway. Arrows are two-way because the pipeline did not curate directions.

- glycocholate + H2O <-> glycine + cholate in the intracellular. Glycocholate amidohydrolase (EC 3.5.1.24), encoded by SaurJH1_0266. KEGG R05835.
- H2O + Taurocholate <-> taurine + cholate in the intracellular. Taurocholate amidohydrolase (EC 3.5.1.24), encoded by SaurJH1_0266. KEGG R02797.